Cardiolipin Biosynthesis CL(i-13:0/i-15:0/18:2(9Z,11Z)/i-22:0) (SMP0057878, PW058803)

Organism: Homo sapiens
Category: Disease

Description
Cardiolipin (CL) is an important component of the inner mitochondrial membrane where it constitutes about 20% of the total lipid composition. It is essential for the optimal function of numerous enzymes that are involved in mitochondrial energy metabolism. (Wikipedia) Cardiolipin biosynthesis occurs mainly in the mitochondria, but there also exists an alternative synthesis route for CDP-diacylglycerol that takes place in the endoplasmic reticulum. This second route may supplement this pathway. All membrane-localized enzymes are coloured dark green in the image. First, dihydroxyacetone phosphate (or glycerone phosphate) from glycolysis is used by the cytosolic enzyme glycerol-3-phosphate dehydrogenase [NAD(+)] to synthesize sn-glycerol 3-phosphate. Second, the mitochondrial outer membrane enzyme glycerol-3-phosphate acyltransferase esterifies an acyl-group to the sn-1 position of sn-glycerol 3-phosphate to form 1-acyl-sn-glycerol 3-phosphate (lysophosphatidic acid or LPA). Third, the enzyme 1-acyl-sn-glycerol-3-phosphate acyltransferase converts LPA into phosphatidic acid (PA or 1,2-diacyl-sn-glycerol 3-phosphate) by esterifying an acyl-group to the sn-2 position of the glycerol backbone. PA is then transferred to the inner mitochondrial membrane to continue cardiolipin synthesis. Fourth, magnesium-dependent phosphatidate cytidylyltransferase catalyzes the conversion of PA into CDP-diacylglycerol. Fifth, CDP-diacylglycerol--glycerol-3-phosphate 3-phosphatidyltransferase synthesizes phosphatidylglycerophosphate (PGP). Sixth, phosphatidylglycerophosphatase and protein-tyrosine phosphatase dephosphorylates PGP to form phosphatidylglycerol (PG). Last, cardiolipin synthase catalyzes the synthesis of cardiolipin by transferring a phosphatidyl group from a second CDP-diacylglycerol to PG. It requires a divalent metal cation cofactor. Newly synthesized cardiolipins undergo remodeling, a process carried out by the enzyme tafazzin. A mutated tafazzin gene disrupts this post-synthetic remodeling and causes Barth syndrome (BTHS), an X-linked human disease (PMID: 16973164). BTHS patients seem to lack acyl specificity and consequently, many potential cardiolipin species can exist (PMID: 16226238).

Reactions and transport
1. NADH + Dihydroxyacetone phosphate + Hydrogen Ion => NAD + Glycerol 3-phosphate; catalysed by Glycerol-3-phosphate dehydrogenase [NAD(+)], cytoplasmic (GPD1)
2. Isotridecanoyl-CoA + Glycerol 3-phosphate => Coenzyme A + LPA(i-13:0/0:0); catalysed by Glycerol-3-phosphate acyltransferase 1, mitochondrial (GPAM)
3. LPA(i-13:0/0:0) + Isopentadecanoyl-CoA => Coenzyme A + PA(i-13:0/i-15:0); catalysed by 1-acyl-sn-glycerol-3-phosphate acyltransferase epsilon (AGPAT5)
4. PA(i-13:0/i-15:0) + Cytidine triphosphate => CDP-DG(i-13:0/i-15:0) + Pyrophosphate; catalysed by Phosphatidate cytidylyltransferase 2 (CDS2); EC 2.7.7.41
5. CDP-DG(i-13:0/i-15:0) + Glycerol 3-phosphate => Cytidine monophosphate + PGP(i-13:0/i-15:0); catalysed by CDP-diacylglycerol--glycerol-3-phosphate 3-phosphatidyltransferase, mitochondrial (PGS1); EC 2.7.8.5
6. Water + PGP(i-13:0/i-15:0) => PG(i-13:0/i-15:0) + Phosphate; catalysed by Phosphatidylglycerophosphatase and protein-tyrosine phosphatase 1 (PTPMT1)
7. PG(i-13:0/i-15:0) + CDP-DG(18:2(9Z,11Z)/i-22:0) => Cytidine monophosphate + CL(i-13:0/i-15:0/18:2(9Z,11Z)/i-22:0); catalysed by Cardiolipin synthase (CRLS1)

Linked pathways
Glycolysis via Dihydroxyacetone phosphate

Proteins
Phosphatidate cytidylyltransferase 2 (CDS2, O95674); Cardiolipin synthase (CRLS1, Q9UJA2); CDP-diacylglycerol--glycerol-3-phosphate 3-phosphatidyltransferase, mitochondrial (PGS1, Q32NB8); Glycerol-3-phosphate acyltransferase 1, mitochondrial (GPAM, Q9HCL2); Glycerol-3-phosphate dehydrogenase [NAD(+)], cytoplasmic (GPD1, P21695); Phosphatidylglycerophosphatase and protein-tyrosine phosphatase 1 (PTPMT1, Q8WUK0); 1-acyl-sn-glycerol-3-phosphate acyltransferase epsilon (AGPAT5, Q9NUQ2)

Metabolites
CDP-DG(18:2(9Z,11Z)/i-22:0); CDP-DG(i-13:0/i-15:0); CL(i-13:0/i-15:0/18:2(9Z,11Z)/i-22:0); Coenzyme A; Cytidine monophosphate; Cytidine triphosphate; Dihydroxyacetone phosphate; Glycerol 3-phosphate; Hydrogen Ion; Isopentadecanoyl-CoA; Isotridecanoyl-CoA; LPA(i-13:0/0:0); NAD; NADH; PA(i-13:0/i-15:0); PG(i-13:0/i-15:0); PGP(i-13:0/i-15:0); Phosphate; Pyrophosphate; Water

References
PMID 16678169, PMID 21173190, PMID 22409430, PMID 18238778, PMID 16460752, PMID 24549054, PMID 7772607, PMID 14702039, PMID 17974005